Pathway: Quorum sensing - Enterobacter ludwigii EN-119
KEGG pathway elg02024
Organism: Enterobacter ludwigii EN-119 (Prokaryotes > Bacteria > Enterobacteria > Enterobacter)
Derived from the reference map by orthology, which does not show that the pathway is active here.
Class: Cellular Processes > Cellular community - prokaryotes

## Interactions and regulation (reference wiring, genes placed by orthology)
- BH714_20740 [qseC] activates BH714_20745 [qseB], BH714_02400 [kdpE] and BH714_13030 [glrR] by phosphorylation.
- BH714_20745 [qseB] induces expression of BH714_09860 [flhD]/BH714_10385 [flhD] and BH714_09855 [flhC]/BH714_10380 [flhC].
- BH714_13040 [glrK] activates BH714_13030 [glrR] by phosphorylation.
- BH714_22245 [luxS] is linked to R-THMF (relation type not given).
- R-THMF is linked to BH714_20300 [lsrR] (relation type not given).
- BH714_20300 [lsrR] represses expression of BH714_20305 [lsrA], BH714_20320 [lsrB], BH714_20310 [lsrC], BH714_20315 [lsrD], BH714_20325 [lsrF], BH714_20330 [lsrG], BH714_20295 [lsrK] and BH714_20300 [lsrR].
- BH714_08300 [rpfF] is linked to BH714_08295 [gmr] via cis-2-Dodecenoic acid.
- BH714_08295 [gmr] acts indirectly on BH714_01485 [bapA]/BH714_06810 [bapA]/BH714_22470 [bapA].
- BH714_13595 [crp] induces expression of BH714_19070 [zur].

## Genes
- BH714_22245: S-ribosylhomocysteine lyase [K07173; EC 4.4.1.21]
- BH714_16540: RNA chaperone Hfq [K03666]
- BH714_08415: anthranilate synthase component I [K01657; EC 4.1.3.27]
- BH714_02630: 3-deoxy-7-phosphoheptulonate synthase [K01626; EC 2.5.1.54]
- BH714_05505: 3-deoxy-7-phosphoheptulonate synthase [K01626; EC 2.5.1.54]
- BH714_22850: 3-deoxy-7-phosphoheptulonate synthase [K01626; EC 2.5.1.54]
- BH714_01675: PhzF family phenazine biosynthesis protein [K06998; EC 5.3.3.17]
- BH714_20740: two-component system sensor histidine kinase QseC [K07645; EC 2.7.13.3]
- BH714_20745: two-component system response regulator QseB [K07666]
- BH714_13040: two-component sensor histidine kinase [K07711; EC 2.7.13.3]
- BH714_13030: two-component system response regulator GlrR [K07715]
- BH714_09860: flagellar transcriptional activator FlhD [K02403]
- BH714_10385: flagellar transcriptional activator FlhD [K02403]
- BH714_09855: transcriptional regulator FlhC [K02402]
- BH714_10380: transcriptional regulator FlhC [K02402]
- BH714_02400: two-component system response regulator KdpE [K07667]
- BH714_10065: transcriptional regulator SdiA [K07782]
- BH714_20320: autoinducer 2-binding protein lsrB [K10555]
- BH714_20310: autoinducer 2 ABC transporter permease LsrC [K10556]
- BH714_20315: autoinducer 2 import system permease LsrD [K10557]
- BH714_20305: autoinducer 2 ABC transporter ATP-binding protein LsrA [K10558]
- BH714_20295: autoinducer-2 kinase [K11216; EC 2.7.1.189]
- BH714_20300: transcriptional regulator LsrR [K11531]
- BH714_20325: autoinducer 2 aldolase [K08321; EC 2.3.1.245]
- BH714_20330: autoinducer-2 (AI-2) modifying protein LsrG [K11530; EC 5.3.1.32]
- BH714_12785: P-type conjugative transfer protein TrbJ [K20266]
- BH714_12780: P-type conjugative transfer protein TrbL [K07344]
- BH714_07975: spermidine/putrescine ABC transporter substrate-binding protein [K02055]
- BH714_07960: spermidine/putrescine ABC transporter permease [K02053]
- BH714_07965: spermidine/putrescine ABC transporter permease [K02054]
- BH714_07970: polyamine ABC transporter ATP-binding protein [K02052]
- BH714_09950: branched chain amino acid ABC transporter substrate-binding protein [K01999]
- BH714_13980: leucine ABC transporter subunit substrate-binding protein LivK [K01999]
- BH714_14000: leucine ABC transporter subunit substrate-binding protein LivK [K01999]
- BH714_09955: branched-chain amino acid ABC transporter permease LivH [K01997]
- BH714_13975: branched-chain amino acid ABC transporter permease LivH [K01997]
- BH714_09960: branched-chain amino acid ABC transporter permease [K01998]
- BH714_13970: high-affinity branched-chain amino acid ABC transporter permease LivM [K01998]
- BH714_09965: ABC transporter ATP-binding protein [K01995]
- BH714_13965: high-affinity branched-chain amino acid ABC transporter ATP-binding protein LivG [K01995]
- BH714_09970: ABC transporter ATP-binding protein [K01996]
- livF (BH714_13960): branched-chain amino acid ABC transporter ATP-binding protein [K01996]
- BH714_08635: MBL fold metallo-hydrolase [K13075; EC 3.1.1.81]
- rcsA (BH714_10240): helix-turn-helix transcriptional regulator [K07781]
- BH714_08300: enoyl-CoA hydratase [K13816]
- BH714_08295: cyclic di-GMP phosphodiesterase [K14051; EC 3.1.4.52]
- BH714_01485: hemagglutinin [K20276]
- BH714_06810: type 1 secretion target domain-containng protein [K20276]
- BH714_22470: adhesin [K20276]
- BH714_09400: long-chain-fatty-acid--CoA ligase [K01897; EC 6.2.1.3]
- BH714_13595: transcriptional regulator Crp [K10914]
- BH714_19070: transcriptional regulator Zur [K09823]
- BH714_05025: beta-mannosidase [K01218; EC 3.2.1.78]
- BH714_08345: GTP cyclohydrolase II [K01497; EC 3.5.4.25]
- BH714_00740: riboflavin biosynthesis protein RibD [K11752; EC 3.5.4.26, 1.1.1.193]
- BH714_06715: hypothetical protein [K09936]
- BH714_06720: hypothetical protein [K09936]
- BH714_07915: hypothetical protein [K09936]
- BH714_22535: hypothetical protein [K09936]
- BH714_06765: transporter [K18139]
- BH714_15440: multidrug transporter [K18139]
- BH714_03845: oligopeptide ABC transporter substrate-binding protein OppA [K15580]
- BH714_08095: oligopeptide ABC transporter substrate-binding protein OppA [K15580]
- BH714_08770: oligopeptide ABC transporter substrate-binding protein OppA [K15580]
- oppB (BH714_08765): oligopeptide transporter permease [K15581]
- BH714_08760: peptide ABC transporter permease [K15582]
- BH714_08755: oligopeptide ABC transporter ATP-binding protein OppD [K15583]
- BH714_08750: oligopeptide ABC transporter ATP-binding protein OppF [K10823]
- BH714_00285: ABC transporter substrate-binding protein [K02035]
- BH714_07620: peptide ABC transporter substrate-binding protein [K02035]
- BH714_00290: peptide ABC transporter [K02033]
- BH714_07625: peptide ABC transporter permease [K02033]
- BH714_00295: diguanylate cyclase [K02034]
- BH714_07630: D-ala-D-ala transporter subunit [K02034]
- dppD (BH714_00275): dipeptide ABC transporter ATP-binding protein DppD [K02031]
- BH714_07635: peptide ABC transporter substrate-binding protein [K02031]
- BH714_00280: oligopeptide ABC transporter ATP-binding protein [K02032]
- BH714_07640: peptide ABC transporter ATP-binding protein [K02032]
- BH714_15190: membrane protein insertase YidC [K03217]
- BH714_16195: preprotein translocase subunit SecE [K03073]
- BH714_19920: preprotein translocase subunit SecG [K03075]
- BH714_13325: preprotein translocase subunit SecY [K03076]
- BH714_00700: preprotein translocase subunit YajC [K03210]
- BH714_18410: preprotein translocase subunit SecA [K03070; EC 7.4.2.8]
- BH714_14030: signal recognition particle-docking protein FtsY [K03110]
- BH714_15805: protein-export chaperone SecB [K03071]
- BH714_22795: signal recognition particle protein [K03106; EC 3.6.5.4]
